# De Novo Triacylglycerol Biosynthesis TG(21:0/16:0/19:0) (SMP0026340, PW027215)

Organism: Homo sapiens
Category: Metabolic

## Reactions and transport
1. NADH + Dihydroxyacetone phosphate + Hydrogen Ion => NAD + Glycerol 3-phosphate; catalysed by Glycerol-3-phosphate dehydrogenase [NAD(+)], cytoplasmic (GPD1)
2. Heneicosanoyl-CoA + Glycerol 3-phosphate => Coenzyme A + LPA(21:0/0:0); catalysed by Glycerol-3-phosphate acyltransferase 1, mitochondrial (GPAM)
3. LPA(21:0/0:0) + Palmityl-CoA => Coenzyme A + PA(21:0/16:0); catalysed by 1-acyl-sn-glycerol-3-phosphate acyltransferase alpha (AGPAT1)
4. Water + PA(21:0/16:0) => DG(21:0/16:0/0:0) + Phosphate; catalysed by Phosphatidate phosphatase LPIN1 (LPIN1)
5. DG(21:0/16:0/0:0) + Nonadecanoyl-CoA => Coenzyme A + TG(21:0/16:0/19:0); catalysed by Diacylglycerol O-acyltransferase 1 (DGAT1)

## Linked pathways
Glycolysis via Dihydroxyacetone phosphate

## Proteins
Glycerol-3-phosphate acyltransferase 1, mitochondrial (GPAM, Q9HCL2); Glycerol-3-phosphate dehydrogenase [NAD(+)], cytoplasmic (GPD1, P21695); 1-acyl-sn-glycerol-3-phosphate acyltransferase alpha (AGPAT1, Q99943); Diacylglycerol O-acyltransferase 1 (DGAT1, O75907); Phosphatidate phosphatase LPIN1 (LPIN1, Q14693)

## Metabolites
Coenzyme A; DG(21:0/16:0/0:0); Dihydroxyacetone phosphate; Glycerol 3-phosphate; Heneicosanoyl-CoA; Hydrogen Ion; LPA(21:0/0:0); NAD; NADH; Nonadecanoyl-CoA; PA(21:0/16:0); Palmityl-CoA; Phosphate; TG(21:0/16:0/19:0); Water

## Summary
A triglyceride (TG, triacylglycerol, TAG, or triacylglyceride) is an ester derived from glycerol and three fatty acids. Triglycerides are the main constituents of body fat in humans and other animals, as well as vegetable fat. They are also present in the blood to enable the bidirectional transference of adipose fat and blood glucose from the liver, and are a major component of human skin oils. (Wikipedia) De novo biosynthesis of triglycerides is also known as the phosphatidic acid pathway, and it is mainly associated with the liver and adipose tissue. All membrane-localized enzymes are coloured dark green in the image. First, dihydroxyacetone phosphate (or glycerone phosphate) from glycolysis is used by the cytosolic enzyme glycerol-3-phosphate dehydrogenase [NAD(+)] to synthesize sn-glycerol 3-phosphate. Second, the mitochondrial outer membrane enzyme glycerol-3-phosphate acyltransferase esterifies an acyl-group to the sn-1 position of sn-glycerol 3-phosphate to form 1-acyl-sn-glycerol 3-phosphate (lysophosphatidic acid or LPA). The next three steps are localized to the endoplasmic reticulum membrane. The enzyme 1-acyl-sn-glycerol-3-phosphate acyltransferase converts LPA into phosphatidic acid (1,2-diacyl-sn-glycerol 3-phosphate) by esterifying an acyl-group to the sn-2 position of the glycerol backbone. Next, magnesium-dependent phosphatidate phosphatase catalyzes the conversion of phosphatidic acid into diacylglycerol. Last, the enzyme diacylglycerol O-acyltransferase synthesizes triacylglycerol from diacylglycerol and a fatty acyl-CoA.

## References
PMID 18238778, PMID 21873652, PMID 16214399, PMID 8944226, PMID 24549054, PMID 7772607, PMID 14702039, PMID 17974005